One subsystem of AGORA2 Streptococcus pneumoniae SP14 BS292, a genome-scale metabolic model of Streptococcus pneumoniae SP14 BS292, version 2.01: 30 reactions and 29 genes.

1. 6-phospho-beta-glucosidase, EC 3.2.1.86
   Water + Salicin 6-phosphate → 2-(Hydroxymethyl)phenol + D-Glucose 6-phosphate  (cytosol)
   Genes: CGSSP14BS292_RS14835 or CGSSP14BS292_RS15505

2. alpha-D-Glucose 6-phosphate ketol-isomerase, EC 5.3.1.9
   D-Glucose 6-phosphate ⇌ beta-D-glucose 6-phosphate  (cytosol)
   Genes: CGSSP14BS292_RS18350

3. beta-D-Glucose 6-phosphate ketol-isomerase, EC 5.3.1.9
   beta-D-glucose 6-phosphate ⇌ D-Fructose 6-phosphate  (cytosol)
   Genes: CGSSP14BS292_RS18350

4. Phosphofructokinase, EC 2.7.1.11
   ATP + D-Fructose 6-phosphate → ADP + D-Fructose 1,6-bisphosphate + proton  (cytosol)
   Genes: 497962.4.1441_22.peg

5. Fructose-Bisphosphate Aldolase, EC 4.1.2.13
   D-Fructose 1,6-bisphosphate ⇌ Dihydroxyacetone phosphate + Glyceraldehyde 3-phosphate  (cytosol)
   Genes: 497962.4.474_5.peg

6. Triose-Phosphate Isomerase, EC 5.3.1.1
   Dihydroxyacetone phosphate ⇌ Glyceraldehyde 3-phosphate  (cytosol)
   Genes: 497962.4.1818_45.peg

7. glyceraldehyde-3-phosphate dehydrogenase (NADP+) irreversible
   Glyceraldehyde 3-phosphate + Water + Nicotinamide adenine dinucleotide phosphate → 3-Phospho-D-glycerate + 2 proton + Nicotinamide adenine dinucleotide phosphate - reduced  (cytosol)
   Genes: CGSSP14BS292_RS22770

8. Phosphoglycerate Kinase, EC 2.7.2.3
   3-Phospho-D-glycerate + ATP ⇌ 3-Phospho-D-glyceroyl phosphate + ADP  (cytosol)
   Genes: 497962.4.1652_30.peg

9. Glyceraldehyde-3-Phosphate Dehydrogenase, EC 1.2.1.12, 1.2.1.59
   Glyceraldehyde 3-phosphate + Nicotinamide adenine dinucleotide + hydrogenphosphate ⇌ 3-Phospho-D-glyceroyl phosphate + proton + Nicotinamide adenine dinucleotide - reduced  (cytosol)
   Genes: 497962.4.2359_11.peg

10. D-Glyceraldehyde-3-phosphate:NADP+ oxidoreductase(phosphorylating), EC 1.2.1.13, 1.2.1.59
   Glyceraldehyde 3-phosphate + Nicotinamide adenine dinucleotide phosphate + hydrogenphosphate ⇌ 3-Phospho-D-glyceroyl phosphate + proton + Nicotinamide adenine dinucleotide phosphate - reduced  (cytosol)
   Genes: 497962.4.2192_12.peg

11. Phosphoglycerate Mutase, EC 5.4.2.1, 5.4.2.11, 5.4.2.12
   D-Glycerate 2-phosphate ⇌ 3-Phospho-D-glycerate  (cytosol)
   Genes: 497962.4.1897_33.peg

12. Glucose-6-Phosphate Isomerase, EC 5.3.1.9
   D-Glucose 6-phosphate ⇌ D-Fructose 6-phosphate  (cytosol)
   Genes: 497962.4.1235_27.peg

13. Phosphoglucomutase, EC 5.4.2.2, 5.4.2.5, 5.4.2.8
   D-Glucose 1-phosphate ⇌ D-Glucose 6-phosphate  (cytosol)
   Genes: CGSSP14BS292_RS23170

14. Salicin 6 phosphate glucohydrolase, EC 3.2.1.86
   Water + Salicin 6-phosphate → 2-(Hydroxymethyl)phenol + beta-D-glucose 6-phosphate  (cytosol)
   Genes: CGSSP14BS292_RS15505 or CGSSP14BS292_RS14835

15. Arbutin 6-phosphate glucohydrolase, EC 3.2.1.86
   Arbutin 6-phosphate + Water → D-Glucose 6-phosphate + Hydroquinone  (cytosol)
   Genes: CGSSP14BS292_RS15505 or CGSSP14BS292_RS14835

16. Arbutin 6-phosphate glucohydrolase, EC 3.2.1.86
   Arbutin 6-phosphate + Water → beta-D-glucose 6-phosphate + Hydroquinone  (cytosol)
   Genes: CGSSP14BS292_RS14835 or CGSSP14BS292_RS15505

17. Acetyl Coenzyme A Synthetase, EC 6.2.1.1
   Acetate + ATP + Coenzyme A → Acetyl-CoA + AMP + Diphosphate  (cytosol)

18. pyruvate dehydrogenase (dihydrolipoamide) reversible, EC 2.3.1.12
   S-Acetyldihydrolipoamide + Coenzyme A ⇌ Acetyl-CoA + dihydrolipoamide  (cytosol)
   Genes: CGSSP14BS292_RS21540

19. pyruvate dehydrogenase (dihydrolipoamide dehydrogenase), EC 1.8.1.4
   dihydrolipoamide + Nicotinamide adenine dinucleotide → proton + lipoamide + Nicotinamide adenine dinucleotide - reduced  (cytosol)
   Genes: CGSSP14BS292_RS21535 or CGSSP14BS292_RS21100

20. alcohol dehydrogenase (ethanol), EC 1.1.1.1, 1.1.1.71
   Ethanol + Nicotinamide adenine dinucleotide ⇌ Acetaldehyde + proton + Nicotinamide adenine dinucleotide - reduced  (cytosol)
   Genes: CGSSP14BS292_RS14345 or CGSSP14BS292_RS18090 or CGSSP14BS292_RS22330

21. 6-phospho-beta-glucosidase, EC 3.2.1.86
   6-Phospho-beta-D-glucosyl-(1,4)-D-glucose + Water → D-Glucose 6-phosphate + D-glucose  (cytosol)
   Genes: CGSSP14BS292_RS14835 or CGSSP14BS292_RS15505

22. aldose 1-epimerase (glucose), reversible, EC 5.1.3.3
   beta D-glucose ⇌ D-glucose  (cytosol)
   Genes: CGSSP14BS292_RS13055

23. Hexokinase (D-Glucose:ATP), EC 2.7.1.1, 2.7.1.2
   ATP + D-glucose → ADP + D-Glucose 6-phosphate + proton  (cytosol)
   Genes: CGSSP14BS292_RS15225

24. Enolase, EC 4.2.1.11
   D-Glycerate 2-phosphate ⇌ Water + Phosphoenolpyruvate  (cytosol)
   Genes: 497962.4.2202_3.peg

25. Pyruvate Kinase, EC 2.7.1.40
   ADP + proton + Phosphoenolpyruvate → ATP + Pyruvate  (cytosol)
   Genes: 497962.4.1442_36.peg

26. L-Lactate Dehydrogenase, EC 1.1.1.27
   L-lactate + Nicotinamide adenine dinucleotide ⇌ proton + Nicotinamide adenine dinucleotide - reduced + Pyruvate  (cytosol)
   Genes: CGSSP14BS292_RS16110

27. fructose-1-phosphate kinase, EC 2.7.1.56
   ATP + D-Fructose 1-phosphate → ADP + D-Fructose 1,6-bisphosphate + proton  (cytosol)
   Genes: CGSSP14BS292_RS21680 and CGSSP14BS292_RS21790

28. glucose-1-phosphate adenylyltransferase, EC 2.7.7.27
   ATP + D-Glucose 1-phosphate + proton → ADP alpha-D-glucoside(2-) + Diphosphate  (cytosol)
   Genes: CGSSP14BS292_RS22785 and CGSSP14BS292_RS22780

29. ATPD-glucose 6-phosphotransferase, EC 2.7.1.1
   ATP + beta D-glucose → ADP + beta-D-glucose 6-phosphate + proton  (cytosol)
   Genes: CGSSP14BS292_RS15225

30. Phosphofructokinase, EC 2.7.1.11
   ATP + D-Tagatose 6-phosphate → ADP + proton + D-Tagatose 1,6-biphosphate  (cytosol)
   Genes: (CGSSP14BS292_RS21790 and CGSSP14BS292_RS21680) or CGSSP14BS292_RS19270

Genes: CGSSP14BS292_RS14835, CGSSP14BS292_RS15505, CGSSP14BS292_RS14345, CGSSP14BS292_RS18090, CGSSP14BS292_RS22330, CGSSP14BS292_RS22770, 497962.4.2202_3.peg, 497962.4.474_5.peg, CGSSP14BS292_RS21680, CGSSP14BS292_RS21790, CGSSP14BS292_RS18350, CGSSP14BS292_RS13055, 497962.4.2359_11.peg, 497962.4.2192_12.peg, CGSSP14BS292_RS22785, CGSSP14BS292_RS22780, CGSSP14BS292_RS15225, CGSSP14BS292_RS16110, CGSSP14BS292_RS21540, CGSSP14BS292_RS21535, CGSSP14BS292_RS21100, 497962.4.1441_22.peg, CGSSP14BS292_RS19270, 497962.4.1235_27.peg, 497962.4.1652_30.peg, 497962.4.1897_33.peg, CGSSP14BS292_RS23170, 497962.4.1442_36.peg, 497962.4.1818_45.peg

Subsystem: Glycolysis/gluconeogenesis